Pyruvate metabolism in an organism that the file does not name
Subsystem of Published model iRC1080, a genome-scale metabolic model of an organism that the file does not name. It holds 18 reactions and 21 genes.
The model file names no subsystems; reactions are grouped by the subsystem or pathway that their identifiers have in BiGG, VMH, KEGG or MetaCyc, so a group may be only a fragment of its pathway.

1. Pyruvate dehydrogenase (lipoamide), mitochondrial irreversible (PDHam2mi), EC 1.2.4.1
   2-(alpha-Hydroxyethyl)thiamine diphosphate + Lipoamide -> S-Acetyldihydrolipoamide + Thiamine diphosphate  (mitochondria)
   Genes: (CRv4_Au5.s1.g2234.t1 and CRv4_Au5.s7.g14191.t1) or (CRv4_Au5.s1.g2234.t1 and CRv4_Au5.s3.g10466.t1) or (CRv4_Au5.s23.g9893.t1 and CRv4_Au5.s29.g10106.t1)

2. acetyl-CoA synthetase (ACS), EC 6.2.1.1
   Acetate + ATP + CoA -> Acetyl-CoA + AMP + Diphosphate  (cytosol)
   Genes: CRv4_Au5.s23.g9850.t1

3. Acetaldehyde dehydrogenase (acetylating) (ACALD), EC 1.2.1.10
   Acetaldehyde + CoA + NAD+ -> Acetyl-CoA + H+ + NADH  (cytosol)
   Genes: CRv4_Au5.s20.g8212.t1

4. Acetaldehyde dehydrogenase (acetylating), chloroplast (ACALDh), EC 1.2.1.10
   Acetaldehyde + CoA + NAD+ -> Acetyl-CoA + H+ + NADH  (chloroplast)
   Genes: CRv4_Au5.s20.g8212.t1

5. Acetyl-CoA carboxylase (ACCOAhi), EC 6.4.1.2
   Acetyl-CoA + ATP + Bicarbonate -> ADP + Malonyl-CoA + Phosphate  (chloroplast)
   Genes: (CRv4_Au5.s17.g7349.t1 and CRv4_Au5.s12.g2759.t1) or (CRv4_Au5.s17.g7349.t1 and CRv4_Au5.s12.g3449.t1) or (CRv4_Au5.s17.g7349.t1 and CRv4_Au5.s8.g14652.t1)

6. 2-isopropylmalate synthase, chloroplast (IPPSh), EC 2.3.3.13
   3-Methyl-2-oxobutanoate + Acetyl-CoA + H2O -> 3-Carboxy-3-hydroxy-4-methylpentanoate + CoA + H+  (chloroplast)
   Genes: CRv4_Au5.s6.g12572.t1

7. phosphotransacetylase (PTArh), EC 2.3.1.8
   Acetyl-CoA + Phosphate <-> Acetyl phosphate + CoA  (chloroplast)
   Genes: CRv4_Au5.s17.g7027.t1 or CRv4_Au5.s9.g15405.t1

8. acetate kinase, chloroplast (ACKrh), EC 2.7.2.1, 2.7.2.15
   Acetate + ATP <-> Acetyl phosphate + ADP  (chloroplast)
   Genes: CRv4_Au5.s17.g7241.t1 or CRv4_Au5.s9.g15407.t1

9. Acylphosphatase (APhi), EC 3.6.1.7
   Acetyl phosphate + H2O -> Acetate + H+ + Phosphate  (chloroplast)
   Genes: CRv4_Au5.s12.g3901.t1

10. acetate kinase, mitochondrial (ACKrm), EC 2.7.2.1, 2.7.2.15
   Acetate + ATP <-> Acetyl phosphate + ADP  (mitochondria)
   Genes: CRv4_Au5.s17.g7241.t1 or CRv4_Au5.s9.g15407.t1

11. phosphotransacetylase, mitochondrial (PTArm), EC 2.3.1.8
   Acetyl-CoA + Phosphate <-> Acetyl phosphate + CoA  (mitochondria)
   Genes: CRv4_Au5.s17.g7027.t1 or CRv4_Au5.s9.g15405.t1

12. Hydroxyacylglutathione hydrolase (GLYOXm), EC 3.1.2.6
   H2O + (R)-S-Lactoylglutathione -> Reduced glutathione + H+ + D-Lactate  (mitochondria)
   Genes: CRv4_Au5.s12.g4217.t1

13. D-lactate dehydrogenase (LDHm), EC 1.1.1.28
   D-Lactate + NAD+ <-> H+ + NADH + Pyruvate  (mitochondria)
   Genes: CRv4_Au5.s7.g13927.t1

14. Formate C-acetyltransferase, mitochondrial (PFLACTm), EC 2.3.1.54
   CoA + Pyruvate -> Acetyl-CoA + Formate  (mitochondria)
   Genes: CRv4_Au5.s1.g1862.t1

15. acetaldehyde-CoA dehydrogenase, mitochondrial (ACDHmi)
   Acetyl-CoA + 2 H+ + 2 NADH -> CoA + Ethanol + 2 NAD+  (mitochondria)
   Genes: CRv4_Au5.s16.g6436.t1 or CRv4_Au5.s20.g8212.t1

16. pyruvate carboxy-lyase (acetaldehyde-forming) (PYRDC), EC 4.1.1.1
   H+ + Pyruvate -> Acetaldehyde + CO2  (mitochondria)
   Genes: CRv4_Au5.s3.g10466.t1

17. L-lactate dehydrogenase (LLDHh), EC 1.1.1.27
   L-Lactate + NAD+ <-> H+ + NADH + Pyruvate  (chloroplast)

18. pyruvate formate lyase (PFLh), EC 2.3.1.54
   CoA + Pyruvate -> Acetyl-CoA + Formate  (chloroplast)
   Genes: CRv4_Au5.s1.g1862.t1

Genes: CRv4_Au5.s1.g2234.t1, CRv4_Au5.s7.g14191.t1, CRv4_Au5.s3.g10466.t1, CRv4_Au5.s23.g9893.t1, CRv4_Au5.s29.g10106.t1, CRv4_Au5.s23.g9850.t1, CRv4_Au5.s20.g8212.t1, CRv4_Au5.s17.g7349.t1, CRv4_Au5.s12.g2759.t1, CRv4_Au5.s12.g3449.t1, CRv4_Au5.s8.g14652.t1, CRv4_Au5.s16.g6436.t1, CRv4_Au5.s17.g7241.t1, CRv4_Au5.s9.g15407.t1, CRv4_Au5.s12.g3901.t1, CRv4_Au5.s12.g4217.t1, CRv4_Au5.s6.g12572.t1, CRv4_Au5.s7.g13927.t1, CRv4_Au5.s1.g1862.t1, CRv4_Au5.s17.g7027.t1, CRv4_Au5.s9.g15405.t1